One subsystem of SRR9220541.asm1 (Gibbons-Lab/2021_microbiome_course_data), a genome-scale metabolic model of an organism or community that the file does not name: 7 reactions and 9 genes.
The model file names no subsystems; reactions are grouped by the subsystem or pathway that their identifiers have in BiGG, VMH, KEGG or MetaCyc, so a group may be only a fragment of its pathway.

1. Iron transport from ferric dicitrate via ABC system  periplasm
   ATP [cytosol] + Fe(III)dicitrate [periplasm] + H2O [cytosol] => ADP [cytosol] + Fe(III)dicitrate [cytosol] + H+ [cytosol] + Phosphate [cytosol]
   Genes: k141_40_18 or (k141_44_33 and k141_44_34)

2. Ferric dicitrate chelation
   2 Citrate + Iron (Fe3+) <=> Fe(III)dicitrate  (cytosol)
   Genes: none (spontaneous)

3. Ferric dicitrate reductase  fmn
   2 Fe(III)dicitrate + Reduced FMN => 4 Citrate + 2 Fe2+ + FMN C17H19N4O9P + 2 H+  (cytosol)
   Genes: k141_23_26

4. Ferrypioverdine  Pputida specific  Ton dependent transport
   Ferrypyoverdine P putida KT2440 specific [extracellular space] + H+ [periplasm] => Ferrypyoverdine P putida KT2440 specific [periplasm] + H+ [cytosol]
   Genes: k141_159_18 and k141_159_19 and k141_266_43

5. Ferrypyoverdine  dissociation reduction  Pputida specific
   2 Ferrypyoverdine P putida KT2440 specific + Reduced pyrroloquinoline-quinone <=> 2 Fe2+ + 2 H+ + Pyrroloquinoline-quinone + 2 Pyoverdine P putida specific  (periplasm)

6. Pyoverdine export system
   ATP [cytosol] + H2O [cytosol] + Pyoverdine P putida specific [periplasm] => ADP [cytosol] + H+ [cytosol] + Phosphate [cytosol] + Pyoverdine P putida specific [extracellular space]
   Genes: k141_238_5 and k141_268_37

7. Ferripyoverdine complex formation  P putida KT2440 specific
   Iron (Fe3+) + Pyoverdine P putida specific <=> Ferrypyoverdine P putida KT2440 specific  (extracellular space)
   Genes: none (spontaneous)

Subsystem: Iron uptake and metabolism